One subsystem of Lactobacillus acidophilus CFH (Tjmoutinho/Lactobacillus), a genome-scale metabolic model of Lactobacillus acidophilus CFH: 6 reactions and 1 gene.
The model file names no subsystems; reactions are grouped by the subsystem or pathway that their identifiers have in BiGG, VMH, KEGG or MetaCyc, so a group may be only a fragment of its pathway.

reaction | equation | compartment | EC | gene rule | PMID
hydroxycinnamoyl-CoA:anthocyanidin 3,5-diglucoside 5-O-glucoside-6'''-O-hydroxycinnamoyltransferase | 4-Coumaroyl-CoA + Pelargonin <=> CoA + Pelargonidin 3-O-beta-D-glucoside 5-O-(6-coumaroyl-beta-D-glucoside) | cytosol | 2.3.1.153 | 1421011_._3_._peg_._186 | -
hydroxycinnamoyl-CoA:anthocyanidin 3,5-diglucoside 5-O-glucoside-6'''-O-hydroxycinnamoyltransferase | Caffeoyl-CoA + Cyanin <=> CoA + Cyanidin 3-glucoside 5-caffeoylglucoside | cytosol | 2.3.1.153 | 1421011_._3_._peg_._186 | -
hydroxycinnamoyl-CoA:anthocyanidin 3,5-diglucoside 5-O-glucoside-6'''-O-hydroxycinnamoyltransferase | Caffeoyl-CoA + Delphin <=> CoA + Delphinidin 3-glucoside 5-caffoyl-glucoside | cytosol | 2.3.1.153 | 1421011_._3_._peg_._186 | -
hydroxycinnamoyl-CoA:anthocyanidin 3,5-diglucoside 5-O-glucoside-6'''-O-hydroxycinnamoyltransferase | 4-Coumaroyl-CoA + Delphin <=> CoA + Delphinidin 3-O-beta-D-glucoside 5-O-(6-coumaroyl-beta-D-glucoside) | cytosol | 2.3.1.153 | 1421011_._3_._peg_._186 | -
hydroxycinnamoyl-CoA:anthocyanidin 3,5-diglucoside 5-O-glucoside-6'''-O-hydroxycinnamoyltransferase | Caffeoyl-CoA + Pelargonin <=> CoA + Pelargonidin 3-glucoside 5-caffeoylglucoside | cytosol | 2.3.1.153 | 1421011_._3_._peg_._186 | -
hydroxycinnamoyl-CoA:anthocyanidin 3,5-diglucoside 5-O-glucoside-6'''-O-hydroxycinnamoyltransferase | 4-Coumaroyl-CoA + Cyanin <=> CoA + Cyanidin 3-O-beta-D-glucoside 5-O-(6-coumaroyl-beta-D-glucoside) | cytosol | 2.3.1.153 | 1421011_._3_._peg_._186 | -

Subsystem: Anthocyanin biosynthesis